A KEGG organism pathway
Organism: Monopterus albus (swamp eel) (Eukaryotes > Animals > Fishes > other Teleostei) (part 4 of 13)
The steps and any description are KEGG's general ones. This genome's genes are matched to them by orthology.

## Reaction sequence 33
2) Xanthosine 5'-phosphate <=> GMP. ATP + Xanthosine 5'-phosphate + Ammonia <=> AMP + Diphosphate + GMP (R01230, EC 6.3.5.2). Catalysed by GMP synthase (glutamine-hydrolysing): gmps (109960342). Alternatively: ATP + Xanthosine 5'-phosphate + L-Glutamine + H2O <=> AMP + Diphosphate + GMP + L-Glutamate (R01231, EC 6.3.5.2). Catalysed by GMP synthase (glutamine-hydrolysing): gmps.
3) GMP <=> GDP. ATP + GMP <=> ADP + GDP (R00332, EC 2.7.4.8). Catalysed by guanylate kinase: guk1b (109967409).
4) GDP <=> GTP. ATP + GDP <=> ADP + GTP (R00330, EC 2.7.4.6). Catalysed by nucleoside-diphosphate kinase: nme4, nme3, 109965170, nme7, 109967545, nme6; adenylate/nucleoside-diphosphate kinase: ak9.

## Reaction sequence 34
1) UMP <=> UDP. ATP + UMP <=> ADP + UDP (R00158, EC 2.7.4.14). Catalysed by UMP-CMP kinase: cmpk1 (109951943); UMP-CMP kinase 2, mitochondrial: cmpk2 (109955070).
2) UDP <=> UTP. ATP + UDP <=> ADP + UTP (R00156, EC 2.7.4.6). Catalysed by nucleoside-diphosphate kinase: nme4, nme3, 109965170, nme7, 109967545, nme6; adenylate/nucleoside-diphosphate kinase: ak9.
3) UTP <=> CTP. ATP + UTP + Ammonia <=> ADP + Orthophosphate + CTP (R00571, EC 6.3.4.2). Catalysed by CTP synthase: 109954663, ctps1a (109963688). Alternatively: ATP + UTP + L-Glutamine + H2O <=> ADP + Orthophosphate + CTP + L-Glutamate (R00573, EC 6.3.4.2). Catalysed by CTP synthase: 109954663, ctps1a.
4) CTP <=> CDP. ATP + CDP <=> ADP + CTP (R00570, EC 2.7.4.6). Catalysed by nucleoside-diphosphate kinase: nme4, nme3, 109965170, nme7, 109967545, nme6; adenylate/nucleoside-diphosphate kinase: ak9.

## Reaction sequence 35
1) Tetrahydrofolate <=> 5,10-Methylenetetrahydrofolate. 5,10-Methylenetetrahydrofolate + Glycine + H2O <=> Tetrahydrofolate + L-Serine (R00945, EC 2.1.2.1). Catalysed by glycine hydroxymethyltransferase: shmt1 (109952648), shmt2 (109970355).
2) 5,10-Methylenetetrahydrofolate <=> 5,10-Methenyltetrahydrofolate. 5,10-Methylenetetrahydrofolate + NADP+ <=> 5,10-Methenyltetrahydrofolate + NADPH (R01220, EC 1.5.1.5). Catalysed by methylenetetrahydrofolate dehydrogenase (NADP+) / methenyltetrahydrofolate cyclohydrolase / formyltetrahydrofolate synthetase: 109968362. Alternatively: 5,10-Methylenetetrahydrofolate + NAD+ <=> 5,10-Methenyltetrahydrofolate + NADH (R01218, EC 1.5.1.15). Catalysed by methylenetetrahydrofolate dehydrogenase(NAD+) / 5,10-methenyltetrahydrofolate cyclohydrolase: 109956494, mthfd2 (109961515).
3) 5,10-Methenyltetrahydrofolate <=> 10-Formyltetrahydrofolate. 5,10-Methenyltetrahydrofolate + H2O <=> 10-Formyltetrahydrofolate + H+ (R01655, EC 3.5.4.9). Catalysed by methylenetetrahydrofolate dehydrogenase (NADP+) / methenyltetrahydrofolate cyclohydrolase / formyltetrahydrofolate synthetase: 109968362; methylenetetrahydrofolate dehydrogenase(NAD+) / 5,10-methenyltetrahydrofolate cyclohydrolase: 109956494, mthfd2.
4) 10-Formyltetrahydrofolate <=> Tetrahydrofolate. Tetrahydrofolate + Formate + ATP <=> ADP + Orthophosphate + 10-Formyltetrahydrofolate (R00943, EC 6.3.4.3). Catalysed by methylenetetrahydrofolate dehydrogenase (NADP+) / methenyltetrahydrofolate cyclohydrolase / formyltetrahydrofolate synthetase: 109968362; monofunctional C1-tetrahydrofolate synthase, mitochondrial: mthfd1l (109953407).

## Reaction sequence 36
1) L-Tyrosine <=> 3,4-Dihydroxy-L-phenylalanine. L-Tyrosine + Oxygen <=> 3,4-Dihydroxy-L-phenylalanine + H2O (R00731, EC 1.14.18.1). Catalysed by tyrosinase: 109959313, tyr (109971605). Alternatively: Tetrahydrobiopterin + L-Tyrosine + Oxygen <=> 3,4-Dihydroxy-L-phenylalanine + Dihydrobiopterin + H2O (R01815, EC 1.14.16.2). Catalysed by tyrosine 3-monooxygenase: th2 (109967816), th (109967893).
2) 3,4-Dihydroxy-L-phenylalanine <=> Dopamine. 3,4-Dihydroxy-L-phenylalanine <=> Dopamine + CO2 (R02080, EC 4.1.1.28). Catalysed by aromatic-L-amino-acid/L-tryptophan decarboxylase: ddc (109958276).
3) Dopamine <=> L-Noradrenaline. Dopamine + 2 Ascorbate + Oxygen <=> L-Noradrenaline + 2 Monodehydroascorbate + H2O (R02535, EC 1.14.17.1). Catalysed by dopamine beta-monooxygenase: dbh (109963454).
4) L-Noradrenaline <=> L-Adrenaline. S-Adenosyl-L-methionine + L-Noradrenaline <=> S-Adenosyl-L-homocysteine + L-Adrenaline (R02533, EC 2.1.1.28). Catalysed by phenylethanolamine N-methyltransferase: pnmt (109962872).

## Reaction sequence 37
1) Pantothenate <=> D-4'-Phosphopantothenate. ATP + Pantothenate <=> ADP + D-4'-Phosphopantothenate (R03018, EC 2.7.1.33). Catalysed by type II pantothenate kinase: 109961078, pank2 (109962472).
2) D-4'-Phosphopantothenate <=> (R)-4'-Phosphopantothenoyl-L-cysteine. ATP + D-4'-Phosphopantothenate + L-Cysteine <=> AMP + Diphosphate + (R)-4'-Phosphopantothenoyl-L-cysteine (R04230, EC 6.3.2.51). Catalysed by phosphopantothenate---cysteine ligase (ATP): ppcs (109959069).
3) (R)-4'-Phosphopantothenoyl-L-cysteine <=> Pantetheine 4'-phosphate. (R)-4'-Phosphopantothenoyl-L-cysteine <=> Pantetheine 4'-phosphate + CO2 (R03269, EC 4.1.1.36). Catalysed by phosphopantothenoylcysteine decarboxylase: ppcdc (109971236).
4) Pantetheine 4'-phosphate <=> Dephospho-CoA. ATP + Pantetheine 4'-phosphate <=> Diphosphate + Dephospho-CoA (R03035, EC 2.7.7.3). Catalysed by phosphopantetheine adenylyltransferase / dephospho-CoA kinase: coasy (109963087).
5) Dephospho-CoA <=> CoA. ATP + Dephospho-CoA <=> ADP + CoA (R00130, EC 2.7.1.24). Catalysed by dephospho-CoA kinase: dcakd (109963076); phosphopantetheine adenylyltransferase / dephospho-CoA kinase: coasy.

## Reaction sequence 38
1) Palmitoyl-CoA <=> 3-Dehydrosphinganine. Palmitoyl-CoA + L-Serine <=> 3-Dehydrosphinganine + CoA + CO2 (R01281, EC 2.3.1.50). Catalysed by serine palmitoyltransferase: sptlc3 (109958840), 109965025, sptlc2b (109970535), sptlc1 (109970917).
2) 3-Dehydrosphinganine <=> Sphinganine. Sphinganine + NADP+ <=> 3-Dehydrosphinganine + NADPH + H+ (R02978, EC 1.1.1.102). Catalysed by 3-dehydrosphinganine reductase: kdsr (109957620).
3) Sphinganine <=> Dihydroceramide. Acyl-CoA + Sphinganine <=> CoA + Dihydroceramide (R06517, EC 2.3.1.291, 2.3.1.297, 2.3.1.298, 2.3.1.299). Catalysed by sphingoid base N-stearoyltransferase: cers1 (109967431); sphingoid base N-palmitoyltransferase: cers6 (109957097), cers5 (109964292), 109964621; very-long-chain ceramide synthase: cers2a (109951498), 109967486, 109969356, cers2b (109970206); very-long-chain ceramide synthase / ultra-long-chain ceramide synthase: 109951998, cers3b (109967919).
4) Dihydroceramide <=> N-Acylsphingosine. Dihydroceramide + 2 Ferrocytochrome b5 + Oxygen + 2 H+ <=> N-Acylsphingosine + 2 Ferricytochrome b5 + 2 H2O (R06519, EC 1.14.19.17). Catalysed by sphingolipid 4-desaturase/C4-monooxygenase: degs2 (109955044), degs1 (109964347).
5) N-Acylsphingosine <=> Sphingosine. N-Acylsphingosine + H2O <=> Fatty acid + Sphingosine (R01494, EC 3.5.1.23). Catalysed by alkaline ceramidase: acer2 (109961376), acer1 (109961696); acid ceramidase: asah1b (109972118); neutral ceramidase: asah2 (109969663).

## Reaction sequence 39
1) (Glc)3 (GlcNAc)2 (Man)9 (Asn)1 <=> (Glc)2 (GlcNAc)2 (Man)9 (Asn)1. H2O + G00009 <=> beta-D-Glucose + G00171 (R05979, EC 3.2.1.106). Catalysed by mannosyl-oligosaccharide glucosidase: mogs (109961400).
2) (Glc)2 (GlcNAc)2 (Man)9 (Asn)1 <=> (Glc)1 (GlcNAc)2 (Man)9 (Asn)1. H2O + G00171 <=> D-Glucose + G00010 (R05980, EC 3.2.1.207). Catalysed by mannosyl-oligosaccharide alpha-1,3-glucosidase: ganabb (109956843).
3) (Glc)1 (GlcNAc)2 (Man)9 (Asn)1 <=> (GlcNAc)2 (Man)9 (Asn)1. H2O + G00010 <=> D-Glucose + G00011 (R05981, EC 3.2.1.207). Catalysed by mannosyl-oligosaccharide alpha-1,3-glucosidase: ganabb.
4) (GlcNAc)2 (Man)9 (Asn)1 <=> (GlcNAc)2 (Man)8 (Asn)1. H2O + G00011 <=> D-Mannose + G10694 (R06722, EC 3.2.1.209). Catalysed by endoplasmic reticulum Man9GlcNAc2 1,2-alpha-mannosidase: man1b1b (109959672), man1b1a (109968690).
5) (GlcNAc)2 (Man)8 (Asn)1 <=> (GlcNAc)2 (Man)5 (Asn)1. G10694 + 3 H2O <=> G00012 + 3 D-Mannose (R12479, EC 3.2.1.113). Catalysed by mannosyl-oligosaccharide alpha-1,2-mannosidase: 109954665, man1a1 (109968853), man1a2 (109969891).

## Reaction sequence 40 (genes listed for only part of it)
1) Keratan sulfate <=> (Gal)2 (GlcNAc)2 (S)3. Reaction R07805. No gene is listed for this step.
2) (Gal)2 (GlcNAc)2 (S)3 <=> (Gal)2 (GlcNAc)2 (S)2. G01945 + H2O <=> G01977 + Sulfate (R07806, EC 3.1.6.4). Catalysed by N-acetylgalactosamine-6-sulfatase: galns (109966269).
3) (Gal)2 (GlcNAc)2 (S)2 <=> (Gal)1 (GlcNAc)2 (S)2. G01977 + H2O <=> G13073 + D-Galactose (R07807, EC 3.2.1.23). Catalysed by beta-galactosidase: glb1 (109961386).
4) (Gal)1 (GlcNAc)2 (S)2 <=> (Gal)1 (GlcNAc)2 (S)1. G13073 + H2O <=> G13074 + Sulfate (R07808, EC 3.1.6.14). Catalysed by N-acetylglucosamine-6-sulfatase: gnsb, gnsa.
5) (Gal)1 (GlcNAc)2 (S)1 <=> (Gal)1 (GlcNAc)1 (S)1. G13074 + H2O <=> G01391 + N-Acetyl-D-glucosamine (R07809, EC 3.2.1.52). Catalysed by hexosaminidase: hexb (109967774).
  Alternative to steps 4-5: (Gal)1 (GlcNAc)2 (S)2 <=> (Gal)1 (GlcNAc)1 (S)1. G13073 + H2O <=> G01391 + N-Acetyl-D-glucosamine 6-sulfate (R07810, EC 3.2.1.52). Catalysed by hexosaminidase: hexb.

## Reaction sequence 41
1) GTP <=> (8S)-3',8-Cyclo-7,8-dihydroguanosine 5'-triphosphate. GTP + S-Adenosyl-L-methionine + Reduced acceptor <=> (8S)-3',8-Cyclo-7,8-dihydroguanosine 5'-triphosphate + 5'-Deoxyadenosine + L-Methionine + Acceptor (R09394, EC 4.1.99.22). Catalysed by GTP 3',8-cyclase / cyclic pyranopterin monophosphate synthase: mocs1 (109964996).
2) (8S)-3',8-Cyclo-7,8-dihydroguanosine 5'-triphosphate <=> Precursor Z. (8S)-3',8-Cyclo-7,8-dihydroguanosine 5'-triphosphate + H2O <=> Precursor Z + Diphosphate (R11372, EC 4.6.1.17). Catalysed by GTP 3',8-cyclase / cyclic pyranopterin monophosphate synthase: mocs1.
3) Precursor Z <=> Molybdopterin. Precursor Z + 2 Thiocarboxy-[sulfur-carrier protein] <=> Molybdopterin + 2 Sulfur-carrier protein (R09395, EC 2.8.1.12). Catalysed by molybdopterin synthase catalytic subunit: mocs2 (109973116).
4) Molybdopterin <=> Adenylated molybdopterin. ATP + Molybdopterin <=> Diphosphate + Adenylated molybdopterin (R09726, EC 2.7.7.75). Catalysed by gephyrin: gphnb (109962320), gphna (109964964).
5) Adenylated molybdopterin <=> Molybdoenzyme molybdenum cofactor. Adenylated molybdopterin + Molybdate <=> Molybdoenzyme molybdenum cofactor + AMP + H2O (R09735, EC 2.10.1.1). Catalysed by gephyrin: gphnb, gphna.

## Reaction sequence 42 (genes listed for only part of it)
1) UDP-N-acetyl-alpha-D-glucosamine <=> N-Acetyl-D-mannosamine. UDP-N-acetyl-alpha-D-glucosamine + H2O <=> N-Acetyl-D-mannosamine + UDP (R00414, EC 3.2.1.183). Catalysed by bifunctional UDP-N-acetylglucosamine 2-epimerase / N-acetylmannosamine kinase: gne (109970705).
2) N-Acetyl-D-mannosamine <=> N-Acetyl-D-mannosamine 6-phosphate. ATP + N-Acetyl-D-mannosamine <=> ADP + N-Acetyl-D-mannosamine 6-phosphate (R02705, EC 2.7.1.60). Catalysed by bifunctional UDP-N-acetylglucosamine 2-epimerase / N-acetylmannosamine kinase: gne.
3) N-Acetyl-D-mannosamine 6-phosphate <=> N-Acetylneuraminate 9-phosphate. N-Acetylneuraminate 9-phosphate + Orthophosphate <=> N-Acetyl-D-mannosamine 6-phosphate + Phosphoenolpyruvate + H2O (R04435, EC 2.5.1.56, 2.5.1.57). Catalysed by sialic acid synthase: nans (109953770).
4) N-Acetylneuraminate 9-phosphate <=> N-Acetylneuraminate. N-Acetylneuraminate 9-phosphate + H2O <=> N-Acetylneuraminate + Orthophosphate (R01805, EC 3.1.3.29). Catalysed by N-acylneuraminate-9-phosphatase: nanp (109961560).
5) N-Acetylneuraminate <=> CMP-N-acetylneuraminate. CTP + N-Acetylneuraminate <=> Diphosphate + CMP-N-acetylneuraminate (R01117, EC 2.7.7.43). Catalysed by N-acylneuraminate/3-deoxy-D-glycero-D-galacto-nononate cytidylyltransferase: 109974198, 109974201.
6) CMP-N-acetylneuraminate <=> CMP-N-glycoloylneuraminate. Reaction R01115. No gene is listed for this step.

## Reaction sequence 43
1) L-Tyrosine <=> 3-Iodo-L-tyrosine. Hydroiodic acid + 3-Iodo-L-tyrosine <=> Iodine + L-Tyrosine (R03539, EC 1.11.1.8). Catalysed by thyroid peroxidase: tpo (109965011), epx (109972931).
2) 3-Iodo-L-tyrosine <=> 3,5-Diiodo-L-tyrosine. Hydroiodic acid + 3,5-Diiodo-L-tyrosine <=> 3-Iodo-L-tyrosine + Iodine (R03973, EC 1.11.1.8). Catalysed by thyroid peroxidase: tpo, epx.
3) 3,5-Diiodo-L-tyrosine <=> Triiodothyronine. 3-Iodo-L-tyrosine + 3,5-Diiodo-L-tyrosine + Hydrogen peroxide <=> Triiodothyronine + Dehydroalanine + 2 H2O (R03953, EC 1.11.1.8). Catalysed by thyroid peroxidase: tpo, epx.
4) From the product of step 2: 3,5-Diiodo-L-tyrosine <=> Thyroxine. 2 3,5-Diiodo-L-tyrosine + Hydrogen peroxide <=> Thyroxine + Dehydroalanine + 2 H2O (R03208, EC 1.11.1.8). Catalysed by thyroid peroxidase: tpo, epx.

## Reaction sequence 44
1) L-Methionine <=> S-Adenosyl-L-methionine. Reaction R00177 (109951201, mat2ab, mat1a, mat2aa, mat2b), as in step 1 of reaction sequence 12.
2) S-Adenosyl-L-methionine <=> S-Adenosyl-L-homocysteine. S-Adenosyl-L-methionine + DNA cytosine <=> S-Adenosyl-L-homocysteine + 5-Methylcytosine in DNA (R04858, EC 2.1.1.37). Catalysed by DNA (cytosine-5)-methyltransferase 1: dnmt1 (109965946); DNA (cytosine-5)-methyltransferase 3: dnmt3aa (109962317), dnmt3ab (109964554).
3) S-Adenosyl-L-homocysteine <=> L-Homocysteine. S-Adenosyl-L-homocysteine + H2O <=> Adenosine + L-Homocysteine (R00192, EC 3.13.2.1). Catalysed by adenosylhomocysteinase: 109964482, 109967832, ahcyl2b (109971129), ahcyl1 (109971875), ahcy (109974771).
4) L-Serine + L-Homocysteine <=> L-Cystathionine. L-Serine + L-Homocysteine <=> L-Cystathionine + H2O (R01290, EC 4.2.1.22). Catalysed by cystathionine beta-synthase: cbsa (109960512).

## Reaction sequence 45
1) IMP <=> N6-(1,2-Dicarboxyethyl)-AMP. GTP + IMP + L-Aspartate <=> GDP + Orthophosphate + N6-(1,2-Dicarboxyethyl)-AMP (R01135, EC 6.3.4.4). Catalysed by adenylosuccinate synthase: adss2 (109960394), adss2l (109960416), adss1 (109968341).
2) N6-(1,2-Dicarboxyethyl)-AMP <=> AMP. N6-(1,2-Dicarboxyethyl)-AMP <=> Fumarate + AMP (R01083, EC 4.3.2.2). Catalysed by adenylosuccinate lyase: adsl.
3) AMP => ADP. ATP + AMP <=> 2 ADP (R00127, EC 2.7.4.3). Catalysed by adenylate kinase: ak5 (109955371), ak8 (109957431), ak1 (109960585), ak4 (109961734), ak7a (109962394), ak7b (109969041), ak2 (109970746); adenylate kinase: ak6 (109959705); adenylate/nucleoside-diphosphate kinase: ak9. Alternatively: Nucleoside triphosphate + AMP <=> NDP + ADP (R00333, EC 2.7.4.10). Catalysed by nucleoside-triphosphate--adenylate kinase: ak3 (109963435).
4) ADP <=> ATP. ATP + NDP <=> ADP + Nucleoside triphosphate (R00331, EC 2.7.4.6). Catalysed by nucleoside-diphosphate kinase: nme4, nme3, 109965170, nme7, 109967545, nme6; adenylate/nucleoside-diphosphate kinase: ak9.

## Reaction sequence 46
1) 1-Phosphatidyl-D-myo-inositol <=> 1-Phosphatidyl-1D-myo-inositol 4-phosphate. ATP + 1-Phosphatidyl-D-myo-inositol <=> ADP + 1-Phosphatidyl-1D-myo-inositol 4-phosphate (R03361, EC 2.7.1.67). Catalysed by phosphatidylinositol 4-kinase A: pi4kaa (109952176), pi4kab (109956549); phosphatidylinositol 4-kinase type 2: pi4k2b (109958003), pi4k2a (109958007); phosphatidylinositol 4-kinase B: pi4kb (109970870), 109972527.
2) 1-Phosphatidyl-1D-myo-inositol 4-phosphate <=> 1-Phosphatidyl-D-myo-inositol 4,5-bisphosphate. ATP + 1-Phosphatidyl-1D-myo-inositol 4-phosphate <=> ADP + 1-Phosphatidyl-D-myo-inositol 4,5-bisphosphate (R03469, EC 2.7.1.68). Catalysed by 1-phosphatidylinositol-4-phosphate 5-kinase: pip5k1bb (109956986), pip5k1ab (109964181), pip5k1ca (109966970), pip5k1ba (109968682), 109969377, 109973925; phosphatidylinositol-4-phosphate 5-kinase-like protein 1: pip5kl1 (109970851).
3) 1-Phosphatidyl-D-myo-inositol 4,5-bisphosphate <=> D-myo-Inositol 1,4,5-trisphosphate. 1-Phosphatidyl-D-myo-inositol 4,5-bisphosphate + H2O <=> D-myo-Inositol 1,4,5-trisphosphate + 1,2-Diacyl-sn-glycerol (R03435, EC 3.1.4.11). Catalysed by phosphatidylinositol phospholipase C, gamma-1: 109961232, plcg1 (109964670); phosphatidylinositol phospholipase C, delta: plcd1a (109961502), 109962629, plcd3a (109963206), 109966681, plcd4b (109972634); phosphatidylinositol phospholipase C, beta: plcb1 (109961174), plcb4b (109962200), plcb1l (109962203), plcb3 (109965817), plcb2 (109968365); phosphatidylinositol phospholipase C, gamma-2: plcg2 (109967271); phosphatidylinositol phospholipase C, epsilon: plce1 (109962903); phosphatidylinositol phospholipase C, zeta: 109974502; phosphatidylinositol phospholipase C, eta: plch2b (109958970), plch2a (109972140), 109973081, plch1 (109973097).
4) D-myo-Inositol 1,4,5-trisphosphate <=> 1D-myo-Inositol 1,3,4,5-tetrakisphosphate. ATP + D-myo-Inositol 1,4,5-trisphosphate <=> ADP + 1D-myo-Inositol 1,3,4,5-tetrakisphosphate (R03433, EC 2.7.1.127). Catalysed by 1D-myo-inositol-triphosphate 3-kinase: itpka (109955025), 109957847, itpkb (109962261), itpkcb (109974327).

## Reaction sequence 47
1) 1D-myo-Inositol 1,3,4,5-tetrakisphosphate <=> 1D-myo-Inositol 1,3,4-trisphosphate. 1D-myo-Inositol 1,3,4,5-tetrakisphosphate + H2O <=> 1D-myo-Inositol 1,3,4-trisphosphate + Orthophosphate (R03430, EC 3.1.3.56). Catalysed by inositol polyphosphate 5-phosphatase INPP5A: inpp5l (109954934), inpp5a (109973245); inositol polyphosphate 5-phosphatase INPP5J/K: inpp5ka (109952319), inpp5kb (109959205), inpp5jb (109961505), inpp5ja (109963441).
2) 1D-myo-Inositol 1,3,4-trisphosphate <=> D-myo-Inositol 3,4-bisphosphate. 1D-myo-Inositol 1,3,4-trisphosphate + H2O <=> D-myo-Inositol 3,4-bisphosphate + Orthophosphate (R03427, EC 3.1.3.57). Catalysed by inositol polyphosphate 1-phosphatase: inpp1 (109956047).
3) D-myo-Inositol 3,4-bisphosphate <=> 1D-myo-Inositol 3-phosphate. D-myo-Inositol 3,4-bisphosphate + H2O <=> 1D-myo-Inositol 3-phosphate + Orthophosphate (R04372, EC 3.1.3.66). Catalysed by inositol polyphosphate-4-phosphatase: inpp4b (109955537), 109960502, inpp4aa (109965387).
4) 1D-myo-Inositol 3-phosphate <=> myo-Inositol. 1D-myo-Inositol 3-phosphate + H2O <=> myo-Inositol + Orthophosphate (R01187, EC 3.1.3.25). Catalysed by myo-inositol-1(or 4)-monophosphatase: 109965883, 109970117.

## Reaction sequence 48
1) [Protein]-L-serine <=> (Xyl)1 (Ser)1. UDP-D-xylose + [Protein]-L-serine <=> UDP + G00154 (R05925, EC 2.4.2.26). Catalysed by protein xylosyltransferase: 109952717, xylt1 (109957983), xylt2 (109958891).
2) (Xyl)1 (Ser)1 <=> (Gal)1 (Xyl)1 (Ser)1. UDP-D-galactose + G00154 <=> UDP + G00155 (R05926, EC 2.4.1.133). Catalysed by xylosylprotein 4-beta-galactosyltransferase: b4galt7 (109956763).
3) (Gal)1 (Xyl)1 (Ser)1 <=> (Gal)2 (Xyl)1 (Ser)1. UDP-D-galactose + G00155 <=> UDP + G00156 (R05927, EC 2.4.1.134). Catalysed by galactosylxylosylprotein 3-beta-galactosyltransferase: b3galt6 (109956258).
4) (Gal)2 (Xyl)1 (Ser)1 <=> (Gal)2 (GlcA)1 (Xyl)1 (Ser)1. UDP-D-glucuronate + G00156 <=> UDP + G00157 (R05928, EC 2.4.1.135). Catalysed by galactosylgalactosylxylosylprotein 3-beta-glucuronosyltransferase 3: b3gat3 (109965809).

## Reaction sequence 49
1) L-Tryptophan <=> 5-Hydroxy-L-tryptophan. Tetrahydrobiopterin + L-Tryptophan + Oxygen <=> 5-Hydroxy-L-tryptophan + Dihydrobiopterin + H2O (R01814, EC 1.14.16.4). Catalysed by tryptophan 5-monooxygenase: tph1a (109951036), tph2 (109969076).
2) 5-Hydroxy-L-tryptophan <=> Serotonin. 5-Hydroxy-L-tryptophan <=> Serotonin + CO2 (R02701, EC 4.1.1.28). Catalysed by aromatic-L-amino-acid/L-tryptophan decarboxylase: ddc.
3) Serotonin <=> N-Acetylserotonin. Acetyl-CoA + Serotonin <=> CoA + N-Acetylserotonin (R02911, EC 2.3.1.87). Catalysed by arylalkylamine N-acetyltransferase: aanat2 (109966005), aanat1 (109966258), 109974664.
4) N-Acetylserotonin <=> Melatonin. S-Adenosyl-L-methionine + N-Acetylserotonin <=> S-Adenosyl-L-homocysteine + Melatonin (R03130, EC 2.1.1.4). Catalysed by acetylserotonin O-methyltransferase: asmt2 (109962406), asmt (109964371).

## Reaction sequence 50 (genes listed for only part of it)
1) L-Histidine <=> Urocanate. L-Histidine <=> Urocanate + Ammonia (R01168, EC 4.3.1.3). Catalysed by histidine ammonia-lyase: 109960967, hal (109974710).
2) Urocanate <=> 4-Imidazolone-5-propanoate. 4-Imidazolone-5-propanoate <=> Urocanate + H2O (R02914, EC 4.2.1.49). Catalysed by urocanate hydratase: uroc1 (109964494).
3) 4-Imidazolone-5-propanoate <=> N-Formimino-L-glutamate. 4-Imidazolone-5-propanoate + H2O <=> N-Formimino-L-glutamate (R02288, EC 3.5.2.7). Catalysed by imidazolonepropionase: amdhd1 (109967807).
4) N-Formimino-L-glutamate <=> N-Formyl-L-glutamate. Reaction R02286. No gene is listed for this step.
5) N-Formyl-L-glutamate <=> L-Glutamate. Reaction R00525. No gene is listed for this step.
  Alternative to steps 4-5: N-Formimino-L-glutamate <=> L-Glutamate. 5-Formiminotetrahydrofolate + L-Glutamate <=> Tetrahydrofolate + N-Formimino-L-glutamate (R02287, EC 2.1.2.5). Catalysed by glutamate formiminotransferase / formiminotetrahydrofolate cyclodeaminase: ftcd (109955652).

## Reaction sequence 51
1) Glycine + Lipoylprotein <=> [Protein]-S8-aminomethyldihydrolipoyllysine + CO2 (R03425, EC 1.4.4.2). Catalysed by glycine cleavage system P protein (glycine dehydrogenase): gldc (109959107).
2) [Protein]-S8-aminomethyldihydrolipoyllysine + Tetrahydrofolate <=> Dihydrolipoylprotein + 5,10-Methylenetetrahydrofolate + Ammonia (R04125, EC 2.1.2.10). Catalysed by glycine cleavage system T protein (aminomethyltransferase): amt (109970433).
3) Dihydrolipoylprotein <=> Lipoylprotein. Dihydrolipoylprotein + NAD+ <=> Lipoylprotein + NADH + H+ (R03815, EC 1.8.1.4). Catalysed by dihydrolipoyl dehydrogenase: dld.
4) From the substrate of step 2: Glycine + Tetrahydrofolate <=> Ammonia + 5,10-Methylenetetrahydrofolate. Glycine + Tetrahydrofolate + NAD+ <=> 5,10-Methylenetetrahydrofolate + Ammonia + CO2 + NADH + H+ (R01221, EC 1.4.1.27). Catalysed by glycine cleavage system P protein (glycine dehydrogenase): gldc; dihydrolipoyl dehydrogenase: dld; glycine cleavage system T protein (aminomethyltransferase): amt; glycine cleavage system H protein: gcshb (109966110), 109967142.

## Reaction sequence 52
1) D-Galactose <=> alpha-D-Galactose (R10619, EC 5.1.3.3). Catalysed by aldose 1-epimerase: galm (109964355).
2) alpha-D-Galactose <=> alpha-D-Galactose 1-phosphate. ATP + alpha-D-Galactose <=> ADP + alpha-D-Galactose 1-phosphate (R01092, EC 2.7.1.6). Catalysed by galactokinase: galk1 (109965146).
3) alpha-D-Galactose 1-phosphate + UDP-glucose <=> UDP-alpha-D-galactose + D-Glucose 1-phosphate. UDP-glucose + alpha-D-Galactose 1-phosphate <=> D-Glucose 1-phosphate + UDP-alpha-D-galactose (R00955, EC 2.7.7.12). Catalysed by UDPglucose--hexose-1-phosphate uridylyltransferase: galt (109960761).
4) UDP-alpha-D-galactose <=> UDP-glucose. UDP-glucose <=> UDP-alpha-D-galactose (R00291, EC 5.1.3.2). Catalysed by UDP-glucose 4-epimerase: gale (109964991).

## Reaction sequence 53
1) N-Acylsphingosine <=> Galactosylceramide. UDP-alpha-D-galactose + N-Acylsphingosine <=> UDP + Galactosylceramide (R01500, EC 2.4.1.47). Catalysed by ceramide galactosyltransferase: ugt8 (109961392).
2) Galactosylceramide <=> Sulfatide. 3'-Phosphoadenylyl sulfate + Galactosylceramide <=> Adenosine 3',5'-bisphosphate + Sulfatide (R04017, EC 2.8.2.11). Catalysed by galactosylceramide sulfotransferase: gal3st1a (109956870), gal3st1b (109970811).
3) New starting compound: 1-Alkyl-2-acylglycerol <=> Galactosyl-1-alkyl-2-acylglycerol. 1-Alkyl-2-acylglycerol + UDP-alpha-D-galactose <=> Galactosyl-1-alkyl-2-acylglycerol + UDP (R10804, EC 2.4.1.47). Catalysed by ceramide galactosyltransferase: ugt8.
4) Galactosyl-1-alkyl-2-acylglycerol <=> Seminolipid. 3'-Phosphoadenylyl sulfate + Galactosyl-1-alkyl-2-acylglycerol <=> Adenosine 3',5'-bisphosphate + Seminolipid (R10805, EC 2.8.2.11). Catalysed by galactosylceramide sulfotransferase: gal3st1a, gal3st1b.

## Reaction sequence 54 (genes listed for only part of it)
1) Dermatan sulfate <=> (GalNAc)2 (GlcA)1 (LIdoA)1 (S)3. Reaction R07820. No gene is listed for this step.
2) (GalNAc)2 (GlcA)1 (LIdoA)1 (S)3 <=> (GalNAc)2 (GlcA)1 (LIdoA)1 (S)2. G13041 + H2O <=> G13042 + Sulfate (R07821, EC 3.1.6.13). Catalysed by iduronate 2-sulfatase: ids.
3) (GalNAc)2 (GlcA)1 (LIdoA)1 (S)2 <=> (GalNAc)2 (GlcA)1 (S)2. G13042 + H2O <=> G12336 + L-Iduronic acid (R07822, EC 3.2.1.76). Catalysed by L-iduronidase: idua.
4) (GalNAc)2 (GlcA)1 (S)2 <=> (GalNAc)2 (GlcA)1 (S)1. G12336 + H2O <=> G13043 + Sulfate (R07823, EC 3.1.6.12). Catalysed by arylsulfatase B: arsb (109953005).
5) (GalNAc)2 (GlcA)1 (S)1 <=> DWA-2. G13043 + H2O <=> DWA-2 + N-Acetylgalactosamine (R07824, EC 3.2.1.35). Catalysed by hyaluronoglucosaminidase: hyal2b (109952394), hyal4 (109956352), hyal6 (109956353), 109956407, 109956408, hyal2a (109959024), hyal1 (109959026), 109973767.

## Reaction sequence 55
1) Acetyl-CoA <=> Malonyl-CoA. ATP + Acetyl-CoA + HCO3- <=> ADP + Orthophosphate + Malonyl-CoA (R00742, EC 6.4.1.2). Catalysed by acetyl-CoA carboxylase / biotin carboxylase 2: acacb (109956888); acetyl-CoA carboxylase / biotin carboxylase 1: acaca (109959410).
2) Malonyl-CoA <=> Malonyl-[acyl-carrier protein]. Malonyl-CoA + Acyl-carrier protein <=> CoA + Malonyl-[acyl-carrier protein] (R01626, EC 2.3.1.39, 2.3.1.85). Catalysed by [acyl-carrier-protein] S-malonyltransferase: mcat (109959846); fatty acid synthase, animal type: fasn.
3) From the substrate of step 1: Acetyl-CoA <=> Acetyl-[acyl-carrier protein]. Acetyl-CoA + Acyl-carrier protein <=> CoA + Acetyl-[acyl-carrier protein] (R01624, EC 2.3.1.85). Catalysed by fatty acid synthase, animal type: fasn.
4) Acetyl-[acyl-carrier protein] + Malonyl-[acyl-carrier protein] <=> Acetoacetyl-[acp]. Reaction R04355 (fasn, oxsm), as in step 1 of reaction sequence 1.

## Reaction sequence 56
1) sn-Glycerol 3-phosphate <=> 1-Acyl-sn-glycerol 3-phosphate. sn-Glycerol 3-phosphate + Acyl-CoA <=> 1-Acyl-sn-glycerol 3-phosphate + CoA (R00851, EC 2.3.1.15). Catalysed by glycerol-3-phosphate O-acyltransferase 1/2: gpat2 (109956583), gpam (109963048); glycerol-3-phosphate O-acyltransferase 3/4: gpat3 (109952560), gpat4 (109954933), agpat9l (109956481).
2) 1-Acyl-sn-glycerol 3-phosphate <=> Phosphatidate. Phosphatidate + CoA <=> 1-Acyl-sn-glycerol 3-phosphate + Acyl-CoA (R02241, EC 2.3.1.51). Catalysed by lysophosphatidate acyltransferase: agpat2 (109971322); lysocardiolipin and lysophospholipid acyltransferase: lclat1 (109968056); lysophospholipid acyltransferase 1/2: mboat2a (109955192), mboat1 (109958328), mboat2b (109974477); lysophosphatidic acid acyltransferase / lysophosphatidylinositol acyltransferase: agpat4 (109961897), agpat3 (109972375); lysophosphatidiate acyltransferase: agpat5 (109961918).
3) Phosphatidate <=> 1,2-Diacyl-sn-glycerol. Phosphatidate + H2O <=> 1,2-Diacyl-sn-glycerol + Orthophosphate (R02239, EC 3.1.3.4). Catalysed by phospholipid phosphatase: plpp2a (109952054), 109952405, 109956646, plpp3 (109962081), plpp2b (109964011), ppap2d (109966019), 109970664, plpp1a (109972335); phosphatidate phosphatase LPIN: lpin1a (109954584), lpin2 (109955308), 109956162, 109971510, lpin1b (109973843).
4) 1,2-Diacyl-sn-glycerol <=> Triacylglycerol. Triacylglycerol + CoA <=> 1,2-Diacyl-sn-glycerol + Acyl-CoA (R02251, EC 2.3.1.20). Catalysed by diacylglycerol O-acyltransferase 1: dgat1a (109958740), 109967303; diacylglycerol O-acyltransferase 2: mogat3b (109959536), dgat2 (109972857).

## Reaction sequence 57
1) D-Fructose 6-phosphate <=> D-Glucosamine 6-phosphate. L-Glutamine + D-Fructose 6-phosphate <=> L-Glutamate + D-Glucosamine 6-phosphate (R00768, EC 2.6.1.16). Catalysed by glutamine---fructose-6-phosphate transaminase (isomerizing): gfpt1 (109954908), 109973173.
2) D-Glucosamine 6-phosphate <=> N-Acetyl-D-glucosamine 6-phosphate. Acetyl-CoA + D-Glucosamine 6-phosphate <=> CoA + N-Acetyl-D-glucosamine 6-phosphate (R02058, EC 2.3.1.4). Catalysed by glucosamine-phosphate N-acetyltransferase: gnpnat1 (109954467).
3) N-Acetyl-D-glucosamine 6-phosphate <=> N-Acetyl-alpha-D-glucosamine 1-phosphate (R08193, EC 5.4.2.3). Catalysed by phosphoacetylglucosamine mutase: pgm3 (109973822).
4) N-Acetyl-alpha-D-glucosamine 1-phosphate <=> UDP-N-acetyl-alpha-D-glucosamine. UTP + N-Acetyl-alpha-D-glucosamine 1-phosphate <=> Diphosphate + UDP-N-acetyl-alpha-D-glucosamine (R00416, EC 2.7.7.23). Catalysed by UDP-N-acetylglucosamine/UDP-N-acetylgalactosamine diphosphorylase: uap1 (109967003), uap1l1 (109970827).

## Reaction sequence 58
1) L-Ornithine <=> L-Glutamate 5-semialdehyde. L-Ornithine + 2-Oxoglutarate <=> L-Glutamate 5-semialdehyde + L-Glutamate (R00667, EC 2.6.1.13). Catalysed by ornithine--oxo-acid transaminase: oat (109962957).
2) L-Glutamate 5-semialdehyde <=> (S)-1-Pyrroline-5-carboxylate. L-Glutamate 5-semialdehyde <=> (S)-1-Pyrroline-5-carboxylate + H2O (R03314). Non-enzymatic.
3) (S)-1-Pyrroline-5-carboxylate <=> L-Proline. L-Proline + NAD+ <=> (S)-1-Pyrroline-5-carboxylate + NADH + H+ (R01248, EC 1.5.1.2). Catalysed by pyrroline-5-carboxylate reductase: pycr1b (109958022), pycr3 (109961235), pycr1a (109972243). Alternatively: L-Proline + NADP+ <=> (S)-1-Pyrroline-5-carboxylate + NADPH + H+ (R01251, EC 1.5.1.2). Catalysed by pyrroline-5-carboxylate reductase: pycr1b, pycr3, pycr1a.
4) L-Proline <=> (S)-1-Pyrroline-5-carboxylate. L-Proline + Quinone <=> (S)-1-Pyrroline-5-carboxylate + Hydroquinone (R01253, EC 1.5.5.2). Catalysed by proline dehydrogenase: prodha (109970782).

## Reaction sequence 59
1) C22970 <=> C22971. C22970 + H2O <=> C22971 + Hexadecanoic acid (R13398, EC 3.-.-.-). Catalysed by GPI inositol-deacylase: pgap1 (109963744).
2) C22971 <=> C22963. C22971 + H2O <=> C22963 + Ethanolamine phosphate (R13399, EC 3.1.-.-). Catalysed by ethanolamine phosphate phosphodiesterase: mppe1 (109955282).

This pathway is Metabolic pathways - Monopterus albus (swamp eel).
KEGG pathway malb01100
